Lactobacillus brevis (jmcamza/biotech-strains-gems): Inorganic Ion Transport and Metabolism
Organism: Levilactobacillus brevis
23 reactions and 8 genes.
The model file names no subsystems; reactions are grouped by the subsystem or pathway that their identifiers have in BiGG, VMH, KEGG or MetaCyc, so a group may be only a fragment of its pathway.

1. Chloride transport out via proton antiport (2:1) (periplasm)
   H+ [cytosol] + 2 Chloride [periplasm] => 2 Chloride [cytosol] + H+ [periplasm]
   Genes: WP_065201222.1

2. Fe-enterobactin transport via ABC system (periplasm), EC 3.6.3.34
   ATP [cytosol] + H2O [cytosol] + Fe-enterobactin [periplasm] => ADP [cytosol] + Fe-enterobactin [cytosol] + H+ [cytosol] + Phosphate [cytosol]

3. Fe-enterobactin reduction (Fe(III)-unloading)
   2 Fe-enterobactin + Reduced FMN => 2 Enterochelin + 2 Fe2+ + FMN + 2 H+  (cytosol)

4. Enterochelin transport (secretion periplasm)
   Enterochelin [periplasm] + H+ [periplasm] => H+ [cytosol] + Enterochelin [extracellular space]

5. Magnesium (Mg+2) ABC transporter (ubtake, periplasm), EC 3.6.3.2
   ATP [cytosol] + H2O [cytosol] + Magnesium [periplasm] => ADP [cytosol] + H+ [cytosol] + Magnesium [cytosol] + Phosphate [cytosol]
   Genes: WP_065201349.1

6. Manganese (Mn+2) transport out via proton antiport (periplasm)
   Mn2+ [cytosol] + H+ [periplasm] => H+ [cytosol] + Mn2+ [periplasm]
   Genes: WP_065201587.1

7. Sodium transport out via proton antiport (cytoplasm to periplasm)
   Sodium [cytosol] + H+ [periplasm] => H+ [cytosol] + Sodium [periplasm]
   Genes: WP_081277021.1

8. Ammonia reversible transport (periplasm)
   Ammonium [periplasm] <=> Ammonium [cytosol]
   Genes: WP_065201379.1 (can also be spontaneous)

9. Nickle (Ni+2) ABC transporter (periplasm), EC 3.6.3.24
   ATP [cytosol] + H2O [cytosol] + Nickel [cytosol] => ADP [cytosol] + H+ [cytosol] + Phosphate [cytosol] + Nickel [periplasm]
   Genes: DQN51_RS03655 [WP_011667468_1]

10. Nickle (Ni+2) transport out via proton antiport (periplasm)
   Nickel [cytosol] + H+ [periplasm] => H+ [cytosol] + Nickel [periplasm]
   Genes: WP_065201587.1

11. Phosphate reversible transport via symport (periplasm)
   H+ [periplasm] + Phosphate [periplasm] <=> H+ [cytosol] + Phosphate [cytosol]

12. Hydrogen sulfide oxidation
   Hydrogen sulfide + 2 O2 => 2 H+ + Sulfate  (cytosol)

13. Cadmium (Cd+2) ABC transporter (periplasm), EC 3.6.3.46
   ATP [cytosol] + Cadmium [cytosol] + H2O [cytosol] => ADP [cytosol] + H+ [cytosol] + Phosphate [cytosol] + Cadmium [periplasm]
   Genes: DQN51_RS03655 [WP_011667468_1]

14. Cadmium (+2) transport in via permease (no H+)
   Cadmium [periplasm] => Cadmium [cytosol]

15. Cadmium (Cd+2) transport out via proton antiport (periplasm)
   Cadmium [cytosol] + H+ [periplasm] => H+ [cytosol] + Cadmium [periplasm]
   Genes: WP_065201587.1

16. Cobalt (Co+2) ABC transporter (periplasm)
   ATP [cytosol] + Co2+ [cytosol] + H2O [cytosol] => ADP [cytosol] + H+ [cytosol] + Phosphate [cytosol] + Co2+ [periplasm]
   Genes: DQN51_RS03655 [WP_011667468_1] or WP_065201161.1

17. Cobalt II transport via ABC system periplasm I
   ATP [cytosol] + H2O [cytosol] + Co2+ [periplasm] => ADP [cytosol] + Co2+ [cytosol] + H+ [cytosol] + Phosphate [cytosol]

18. Cobalt (Co+2) transport out via proton antiport (periplasm)
   Co2+ [cytosol] + H+ [periplasm] => H+ [cytosol] + Co2+ [periplasm]
   Genes: WP_065201587.1

19. Potassium transport in via proton symport (periplasm)
   H+ [periplasm] + Potassium [periplasm] => H+ [cytosol] + Potassium [cytosol]
   Genes: WP_065201363.1

20. Potassium transport out via proton antiport (periplasm)
   Potassium [cytosol] + H+ [periplasm] => H+ [cytosol] + Potassium [periplasm]
   Genes: WP_081277021.1

21. Zinc (Zn+2) ABC transporter, efflux (periplasm), EC 3.6.3.5
   ATP [cytosol] + H2O [cytosol] + Zinc [cytosol] => ADP [cytosol] + H+ [cytosol] + Phosphate [cytosol] + Zinc [periplasm]
   Genes: DQN51_RS03655 [WP_011667468_1]

22. Zinc transport in via permease (no H+)
   Zinc [periplasm] => Zinc [cytosol]

23. Zinc (Zn+2) transport out via proton antiport (periplasm)
   Zinc [cytosol] + H+ [periplasm] => H+ [cytosol] + Zinc [periplasm]
   Genes: WP_065201587.1

Genes: DQN51_RS03655, WP_065201587.1, WP_065201222.1, WP_065201161.1, WP_065201363.1, WP_081277021.1, WP_065201349.1, WP_065201379.1